A KEGG organism pathway
Organism: Chromobacterium sp. HL1 (Prokaryotes > Bacteria > Betaproteobacteria > Neisseriales)
The steps and any description are KEGG's general ones. This genome's genes are matched to them by orthology.
Only part of this genome's gene assignments is listed here.

Reactions:
Sulfate <=> Adenylyl sulfate. ATP + Sulfate <=> Diphosphate + Adenylyl sulfate (R00529, EC 2.7.7.4). Catalysed by sulfate adenylyltransferase subunit 2: cysD (AB1Z25_11365).

This pathway is Sulfur metabolism - Chromobacterium sp. HL1.
KEGG pathway chhl00920
Class: Metabolism > Energy metabolism
